One subsystem of R_gnavus (DriesClose/Validation-PaRMMoSaHN), a genome-scale metabolic model of an organism or community that the file does not name: 3 reactions and 2 genes.

- ATP + Formate + Tetrahydrofolate -> Phosphate + ADP + 10-Formyltetrahydrofolate in the cytosol. Formate:tetrahydrofolate ligase (ADP-forming) (EC 6.3.4.3), encoded by BPNJPA_09030.
- H2O + 5-10-Methenyltetrahydrofolate <-> H+ + 10-Formyltetrahydrofolate in the cytosol. 5,10-Methenyltetrahydrofolate 5-hydrolase(decyclizing) (EC 3.5.4.9), encoded by BPNJPA_09025.
- NADP + 5-10-Methylenetetrahydrofolate <-> NADPH + 5-10-Methenyltetrahydrofolate in the cytosol. 5,10-methylenetetrahydrofolate:NADP+ oxidoreductase (EC 1.5.1.5), encoded by BPNJPA_09025.

Genes: BPNJPA_09030, BPNJPA_09025

Subsystem: formate assimilation into 5,10-methylenetetrahydrofolate